Glycine, serine and threonine metabolism in Saccharomyces cerevisiae S288C
Subsystem of Model Exported from COBRA Toolbox (hongzhonglu/yeast_GEM_multi_omics_analysis), a genome-scale metabolic model of Saccharomyces cerevisiae S288C. It holds 25 reactions and 21 genes.

1. aspartate kinase (r_0215)
   ATP + L-aspartate → 4-phospho-L-aspartate + ADP  (cytoplasm)
   Genes: HOM3

2. aspartate-semialdehyde dehydrogenase (r_0219)
   4-phospho-L-aspartate + H+ + NADPH → L-aspartate 4-semialdehyde + NADP(+) + phosphate  (cytoplasm)
   Genes: HOM2

3. homoserine dehydrogenase (NADH) (r_0546)
   H+ + L-aspartate 4-semialdehyde + NADH → L-homoserine + NAD  (cytoplasm)
   Genes: HOM6

4. homoserine kinase (r_0548)
   ATP + L-homoserine → ADP + H+ + O-phospho-L-homoserine  (cytoplasm)
   Genes: THR1

5. threonine synthase (r_1041)
   H2O + O-phospho-L-homoserine → L-threonine + phosphate  (cytoplasm)
   Genes: THR4

6. threonine aldolase (r_1040)
   L-threonine → acetaldehyde + L-glycine  (cytoplasm)
   Genes: GLY1

7. glycine hydroxymethyltransferase (r_0502)
   L-serine + THF ⇌ 5,10-methylenetetrahydrofolate + H2O + L-glycine  (cytoplasm)
   Genes: SHM2
   Note: alternative MetaNetX ID MNXR124474 (PR #220)

8. homoserine dehydrogenase (NADP) (r_0547)
   H+ + L-aspartate 4-semialdehyde + NADPH → L-homoserine + NADP(+)  (cytoplasm)
   Genes: HOM6

9. L-allo-threonine dehydrogenase (r_0676)
   L-allothreonine + NADP(+) ⇌ H+ + L-2-amino-3-oxobutanoate + NADPH  (cytoplasm)
   Genes: ORA1

10. glycine C-acetyltransferase (r_0500)
   coenzyme A + L-2-amino-3-oxobutanoate → acetyl-CoA + L-glycine  (cytoplasm)

11. L-2-amino-3-oxobutanoate decarboxylation (spontaneous) (r_1872)
   H+ + L-2-amino-3-oxobutanoate → aminoacetone + carbon dioxide  (cytoplasm)

12. Aminoacetone:oxygen oxidoreductase(deaminating)(flavin-containing) (r_0200)
   aminoacetone + H2O + oxygen → ammonium + hydrogen peroxide + methylglyoxal  (cytoplasm)

13. L-serine dehydrogenase (r_0690)
   L-serine + NADP(+) → H+ + L-alpha-formylglycine + NADPH  (cytoplasm)
   Genes: ORA1

14. glycine hydroxymethyltransferase (r_0503)
   L-serine + THF ⇌ 5,10-methylenetetrahydrofolate + H2O + L-glycine  (cytoplasm)
   Genes: SHM1
   Note: alternative MetaNetX ID MNXR124474 (PR #220)

15. glycine cleavage system (r_0501)
   L-glycine + NAD + THF → 5,10-methylenetetrahydrofolate + ammonium + carbon dioxide + NADH  (cytoplasm)
   Genes: GCV3 and GCV1 and LPD1 and GCV2

16. glycine-cleavage complex (lipoamide) (r_0505)
   dihydrolipoamide + NAD → H+ + lipoamide + NADH  (cytoplasm)
   Genes: (GCV3 and GCV1 and LPD1 and GCV2) or (KGD2 and LPD1 and KGD1)

17. L-allo-threonine aldolase (r_0675)
   L-allothreonine → acetaldehyde + L-glycine  (cytoplasm)
   Genes: GLY1

18. L-threonine deaminase (r_0693)
   L-threonine → 2-oxobutanoate + ammonium  (cytoplasm)
   Genes: ILV1

19. phosphoglycerate dehydrogenase (r_0891)
   3-phosphonato-D-glycerate(3-) + NAD → 3-phospho-hydroxypyruvate + H+ + NADH  (cytoplasm)
   Genes: SER3 or SER33

20. phosphoserine transaminase (r_0918)
   3-phospho-hydroxypyruvate + L-glutamate → 2-oxoglutarate + 3-phospho-serine  (cytoplasm)
   Genes: SER1

21. phosphoglycerate dehydrogenase (r_4570)
   NAD + 2-hydroxyglutarate ⇌ 2-oxoglutarate + H+ + NADH  (cytoplasm)
   Genes: SER33 or SER3
   Note: metabolites observed in metabolomics data (PR #156)

22. phosphoserine phosphatase (L-serine) (r_0917)
   3-phospho-serine + H2O → L-serine + phosphate  (cytoplasm)
   Genes: SER2

23. cystathionine beta-synthase (r_0309)
   L-homocysteine + L-serine → H2O + L-cystathionine  (cytoplasm)
   Genes: CYS4

24. acid phosphatase / phosphotransferase (r_4344)
   H2O + O-phospho-L-threonine → L-threonine + phosphate  (cytoplasm)

25. D-O-Phosphoserine phosphohydrolase (r_4407)
   H2O + O-phosphonatooxy-D-serine(2-) ⇌ phosphate + D-Serine  (cytoplasm)